Terpenoid backbone biosynthesis in Dorea formicigenerans ATCC 27755
Subsystem of Dorea formicigenerans ATCC 27755 (cgj-tang/MAMBO_MCMC_run), a genome-scale metabolic model of Dorea formicigenerans ATCC 27755. It holds 6 reactions and 5 genes.
The model file names no subsystems; reactions are grouped by the subsystem or pathway that their identifiers have in BiGG, VMH, KEGG or MetaCyc, so a group may be only a fragment of its pathway.

1. 4-hydroxy-3-methylbut-2-enyl diphosphate reductase (NADP), reversible (DMPPS2r), EC 1.17.1.2
   1-hydroxy-2-methyl-2-(E)-butenyl 4-diphosphate + H+ + NADPH <-> Dimethylallyl diphosphate + H2O + NADP+  (cytosol)
   Genes: g.1356.peg.892 or g.1356.peg.822

2. 1-deoxy-D-xylulose reductoisomerase, reversible (DXPRIr), EC 1.1.1.267
   1-deoxy-D-xylulose 5-phosphate + H+ + NADPH <-> 2-C-methyl-D-erythritol 4-phosphate + NADP+  (cytosol)
   Genes: g.1356.peg.2157

3. isopentenyl-diphosphateNAD(P)+ oxidoreductase (IPDPS2), EC 1.17.1.2
   1-hydroxy-2-methyl-2-(E)-butenyl 4-diphosphate + H+ + NADPH -> H2O + Isopentenyl diphosphate + NADP+  (cytosol)
   Genes: g.1356.peg.892 or g.1356.peg.822

4. geranylgeranyltranstransferase (GGTT), EC 2.5.1.81
   2-trans,6-trans,10-trans-geranylgeranyl diphosphate(3-) + Isopentenyl diphosphate -> all-trans-Pentaprenyl diphosphate + Diphosphate  (cytosol)
   Genes: g.1356.peg.942

5. trans-pentaprenyltranstransferase (PPTT), EC 2.5.1.90
   Isopentenyl diphosphate + all-trans-Pentaprenyl diphosphate -> all-trans-Hexaprenyl diphosphate + Diphosphate  (cytosol)
   Genes: g.1356.peg.942

6. all-trans-Heptaprenyltransferase (HETT), EC 2.5.1.90
   all-trans-Heptaprenyl diphosphate + Isopentenyl diphosphate -> all-trans-Octaprenyl diphosphate + Diphosphate  (cytosol)
   Genes: Unknown